Aminobenzoate degradation in Escherichia coli KTE116
Subsystem of AGORA2 Escherichia coli KTE116, a genome-scale metabolic model of Escherichia coli KTE116, version 2.01. It holds 6 reactions and 8 genes.

1. 4 hydroxybenzoate carboxy lyase phenol forming
   4-hydroxybenzoate + H+ <-> CO2 + Phenol  (cytosol)
   Genes: A1Y3_RS22495

2. 4-Nitrophenyl phosphate phosphohydrolase, EC 3.1.3.1, 3.1.3.2, 3.1.3.41
   4-nitrophenyl phosphate(2-) + H2O -> H+ + phosphate + 4-Hydroxynitrobenzene, p-Nitrophenol  (cytosol)
   Genes: (A1Y3_RS19130 or WP_000814390.1) or WP_000114248.1

3. ATP:anthranilate N-adenylyltransferase
   anthranilate + ATP <-> N-Adenylylanthranilate + Diphosphate  (cytosol)
   Genes: A1Y3_RS20355

4. 4-aminobenzoate,NADPH:oxygen oxidoreductase (1-hydroxylating, decarboxylating)
   4-Aminobenzoate + 2 H+ + NADPH + O2 -> 4-Aminophenol + CO2 + H2O + NADP+  (cytosol)
   Genes: A1Y3_RS21445 or WP_001175460.1

5. 4-aminobenzoate,NADH:oxygen oxidoreductase (1-hydroxylating, decarboxylating)
   4-Aminobenzoate + 2 H+ + NADH + O2 -> 4-Aminophenol + CO2 + H2O + NAD+  (cytosol)
   Genes: A1Y3_RS21445 or WP_001175460.1

6. Acylamide aminohydrolase, EC 3.5.1.4
   Benzamide + H2O -> benzoate + Ammonium  (cytosol)
   Genes: A1Y3_RS19970

Genes: A1Y3_RS22495, A1Y3_RS19130, WP_000814390.1, WP_000114248.1, A1Y3_RS20355, A1Y3_RS21445, WP_001175460.1, A1Y3_RS19970